Pentose phosphate pathway in Metapseudomonas resinovorans NBRC 106553
Subsystem of KBase model GCF_000412695.1, a genome-scale metabolic model of Metapseudomonas resinovorans NBRC 106553. It holds 11 reactions and 13 genes.
The model file names no subsystems; reactions are grouped by the subsystem or pathway that their identifiers have in BiGG, VMH, KEGG or MetaCyc, so a group may be only a fragment of its pathway.

reaction | equation | compartment | EC | gene rule | PMID
beta-D-Glucose-6-phosphate:NADP+ 1-oxoreductase | NADP + beta-D-Glucose 6-phosphate <=> NADPH + H+ + 6-phospho-D-glucono-1-5-lactone | cytosol | 1.1.1.49 | PCA10_RS27930 and PCA10_RS07245 | -
6-Phospho-D-glucono-1,5-lactone lactonohydrolase | H2O + 6-phospho-D-glucono-1-5-lactone => H+ + 6-Phospho-D-gluconate | cytosol | 3.1.1.31 | PCA10_RS07250 | -
6-Phospho-D-gluconate hydro-lyase(2-dehydro-3-deoxy-6-phospho-D-gluconate-forming) | 6-Phospho-D-gluconate => H2O + 2-Keto-3-deoxy-6-phosphogluconate | cytosol | 4.2.1.12 | PCA10_RS07230 | -
2-dehydro-3-deoxy-D-gluconate-6-phosphate D-glyceraldehyde-3-phosphate-lyase | 2-Keto-3-deoxy-6-phosphogluconate <=> Pyruvate + Glyceraldehyde3-phosphate | cytosol | 4.1.2.-, 4.1.2.14 | PCA10_RS09880 and PCA10_RS07255 | -
sedoheptulose-7-phosphate:D-glyceraldehyde-3-phosphate glyceronetransferase | Glyceraldehyde3-phosphate + Sedoheptulose7-phosphate <=> D-fructose-6-phosphate + D-Erythrose4-phosphate | cytosol | 2.2.1.2 | PCA10_RS17795 | -
Sedoheptulose-7-phosphate:D-glyceraldehyde-3-phosphate glycolaldehyde transferase | Glyceraldehyde3-phosphate + Sedoheptulose7-phosphate <=> ribose-5-phosphate + D-Xylulose5-phosphate | cytosol | 2.2.1.1 | PCA10_RS01835 | -
D-ribose-5-phosphate aldose-ketose-isomerase | ribose-5-phosphate <=> D-Ribulose5-phosphate | cytosol | 5.3.1.6 | PCA10_RS01605 | -
D-Ribulose-5-phosphate 3-epimerase | D-Ribulose5-phosphate <=> D-Xylulose5-phosphate | cytosol | 5.1.3.1 | PCA10_RS02735 | -
ATP:D-ribose-5-phosphate diphosphotransferase | ATP + ribose-5-phosphate <=> AMP + H+ + PRPP | cytosol | 2.7.6.1 | PCA10_RS24020 | -
ATP:D-Gluconate 6-phosphotransferase | ATP + GLCN <=> ADP + H+ + 6-Phospho-D-gluconate | cytosol | 2.7.1.12 | PCA10_RS11295 | -
D-Glucono-1,5-lactone lactonohydrolase | H2O + Gluconolactone => H+ + GLCN | cytosol | 3.1.1.17 | PCA10_RS03160 | -

Genes: PCA10_RS09880, PCA10_RS07255, PCA10_RS01605, PCA10_RS07230, PCA10_RS02735, PCA10_RS07250, PCA10_RS17795, PCA10_RS24020, PCA10_RS01835, PCA10_RS11295, PCA10_RS27930, PCA10_RS07245, PCA10_RS03160